Gut microbiome atlas model msp_0570: Reactions with no subsystem (part 1 of 3)
Organism: Bifidobacterium dentium (metagenomic species pangenome msp_0570)
454 reactions.

- 2 Melitose ⇌ Sucrose + 1F-alpha-D-Galactosylraffinose in the cytosol. Raffinose:raffinose alpha-D-galactosyltransferase (EC 2.4.1.166), no gene assigned.
- NADH + H+ + CoA-disulfide → NAD + 2 CoA in the cytosol. CoA:NAD+ oxidoreductase (EC 1.8.1.14), no gene assigned.
- Phosphate + PPi → H2O + Triphosphate in the cytosol. Triphosphate phosphohydrolase (EC 3.6.1.25, 3.6.1.1), no gene assigned.
- ADP + H+ + Triphosphate → ATP + PPi in the cytosol. ATP:polyphosphate phosphotransferase (EC 2.7.4.1), no gene assigned.
- AMP + H+ + Triphosphate ⇌ ADP + PPi in the cytosol. adenylate kinase (Inorganic triphosphate) (EC 2.7.4.3), no gene assigned.
- H2O + Adenosine 3-5-bisphosphate → Phosphate + AMP + H+ in the cytosol. Adenosine 3',5'-bisphosphate 3'(2')-phosphohydrolase (EC 3.1.3.7), no gene assigned.
- NH3 + S-Inosyl-L-homocysteine → H2O + S-Adenosyl-homocysteine + H+ in the cytosol. S-Adenosyl-L-homocysteine aminohydrolase (EC 3.5.4.28), no gene assigned.
- 2 S-Adenosyl-L-methionine + UroporphyrinogenIII ⇌ 2 S-Adenosyl-homocysteine + 4 H+ + Sirohydrochlorin in the cytosol. uroporphyrinogen methyltransferase (EC 2.1.1.107), no gene assigned.
- Fe2+ + Sirohydrochlorin ⇌ 2 H+ + Siroheme in the cytosol. sirohydrochlorin ferrochelatase, no gene assigned.
- 54.613 H2O + 59.98 ATP + 0.001787 NAD + 4.5e-05 NADH + 0.000335 NADPH + 0.000112 NADP + 0.000168 CoA + 0.01128 NH3 + 0.000223 FAD + 0.000223 Pyridoxal phosphate + 0.000223 S-Adenosyl-L-methionine + 0.000279 Acetyl-CoA + 0.2557 L-Glutamate + 0.000223 Heme + 0.003008 Mn2+ + 0.5953 Glycine + 0.003008 Zn2+ + 0.4991 L-Alanine + 0.2091 GTP + 0.3334 L-Lysine + 0.2342 L-Aspartate + 0.000223 GSH + 0.00376 Sulfate + 0.2874 L-Arginine + 0.1298 CTP + 0.2557 L-Glutamine + 0.2097 L-Serine + 0.000223 TPP + 0.003008 Cu2+ + 0.1493 L-Methionine + 0.1401 UTP + 0.004512 Ca2+ + 0.05523 L-Tryptophan + 0.18 L-Phenylalanine + 0.134 L-Tyrosine + 3.1e-05 Malonyl-CoA + 9.8e-05 Succinyl-CoA + 0.08899 L-Cysteine + 0.000223 Tetrahydrofolate + 0.004512 Cl- + 0.4378 L-Leucine + 0.02481 dATP + 0.03327 Putrescine + 0.0921 L-Histidine + 0.000223 5-10-Methylenetetrahydrofolate + 0.2148 L-Proline + 0.2342 L-Asparagine + 0.003008 Co2+ + 0.4119 L-Valine + 0.2465 L-Threonine + 0.000223 10-Formyltetrahydrofolate + 0.000223 Chorismate + 0.000223 Riboflavin + 0.02561 dGTP + 0.007519 Mg + 0.006744 Spermidine + 0.2823 L-Isoleucine + 0.000223 5-Methyltetrahydrofolate + 0.02561 dCTP + 0.02481 TTP + 0.000223 Siroheme + 5.5e-05 Bactoprenyl diphosphate + 0.006767 Fe2+ + 0.006767 fe3 + 0.001345 two linked disacharide tripeptide murein units (uncrosslinked, middle of chain) + 0.000605 two disacharide linked murein units, tripeptide crosslinked tetrapeptide (A2pm->D-ala) (middle of chain) + 0.005381 two linked disacharide tetrapeptide murein units (uncrosslinked, middle of chain) + 0.005448 two disacharide linked murein units, tetrapeptide corsslinked tetrapeptide (A2pm->D-ala) (middle of chain) + 0.000673 three disacharide linked murein units (tetrapeptide crosslinked tetrapeptide (A2pm->D-ala) & tetrapeptide corsslinked tetrapeptide (A2pm->D-ala)) (middle of chain) → 59.81 ADP + 58.8062 Phosphate + 0.7498 PPi + 59.81 H+ + Biomass in the cytosol. Biomass_Bacteria, no gene assigned.
- H2O + H+ + 2,3-Diaminopropionate → 2 NH3 + Pyruvate in the cytosol. 2,3-Diaminopropionate ammonia-lyase (EC 4.3.1.15), no gene assigned.
- H2O + Cystathionine ⇌ NH3 + Pyruvate + Homocysteine in the cytosol. Cystathionine L-homocysteine-lyase (deaminating) (EC 4.4.1.8), no gene assigned.
- TPP + ALCTT ⇌ Pyruvate + 2-Hydroxyethyl-ThPP in the cytosol. 2-Acetolactate pyruvate-lyase (carboxylating) (EC 2.2.1.6), no gene assigned.
- NADH + Pyruvate + H+ + L-Norvaline → H2O + NAD + (2S)-2-{[1-(R)-Carboxyethyl]amino}pentanoate in the cytosol. (2S)-2-{[1-(R)-carboxyethyl]amino}pentanoate dehydrogenase (NAD+, (EC 1.5.1.28), no gene assigned.
- CoA + Pyruvate + Oxidizedferredoxin → CO2 + Acetyl-CoA + H+ + Reducedferredoxin in the cytosol. rxn05938 (EC 1.2.7.1), no gene assigned.
- Acetyl-CoA + Citrate ⇌ Acetate + (3S)-Citryl-CoA in the cytosol. Acetyl-CoA:citrate CoA-transferase (EC 2.8.3.10), no gene assigned.
- Selenocysteine + O-Acetylhomoserine ⇌ Acetate + H+ + Selenocystathionine in the cytosol. O-Acetylhomoserine succinate-lyase (adding cysteine) (EC 2.5.1.48), no gene assigned.
- H2O + Selenocystathionine ⇌ NH3 + 2-Oxobutyrate + Selenocysteine in the cytosol. Selenocystathionine Lysteine-lyase (deaminating) (EC 4.4.1.1), no gene assigned.
- 2-Oxobutyrate + 2-Hydroxyethyl-ThPP → TPP + 2-Aceto-2-hydroxybutanoate in the cytosol. (S)-2-Aceto-2-hydroxybutanoate pyruvate-lyase (carboxylating) (EC 2.2.1.6), no gene assigned.
- TPP + D-Xylulose5-phosphate ⇌ Glyceraldehyde3-phosphate + 2-(1,2-Dihydroxyethyl)-TPP in the cytosol. D-xylulose-5-phosphate:thiamin diphosphate (EC 2.2.1.1, 2.2.1.3), no gene assigned.
- TPP + Sedoheptulose7-phosphate ⇌ ribose-5-phosphate + 2-(1,2-Dihydroxyethyl)-TPP in the cytosol. D-Sedoheptulose-7-phosphate:thiamin diphosphate (EC 2.2.1.1), no gene assigned.
- CoA + 2-Oxobutyrate + Oxidizedferredoxin ⇌ CO2 + H+ + Propionyl-CoA + Reducedferredoxin in the cytosol. 2-oxobutanoate:ferredoxin 2-oxidoreductase (CoA-propionylating) (EC 1.2.7.1, 1.2.7.2), no gene assigned.
- NADP + H+ + Reducedferredoxin ⇌ NADPH + Oxidizedferredoxin in the cytosol. Ferredoxin:NADP+ oxidoreductase (EC 1.18.1.2), no gene assigned.
- CO2 + H+ + Succinyl-CoA + Reducedferredoxin ⇌ CoA + 2-Oxoglutarate + Oxidizedferredoxin in the cytosol. 2-oxoglutarate synthase (rev) (EC 1.2.7.3), no gene assigned.
- 2-Oxoglutarate + 4-Hydroxy-L-glutamate ⇌ L-Glutamate + 4-Hydroxy-2-oxoglutarate in the cytosol. 4-Hydroxy-L-glutamate:2-oxoglutarate aminotransferase (EC 2.6.1.23, 2.6.1.1), no gene assigned.
- ATP + L-Glutamate + 10-Formyltetrahydrofolate → ADP + Phosphate + H+ + 10-Formyl-THF-L-glutamate in the cytosol. 10-Formyltetrahydrofolate:L-glutamate ligase (ADP-forming) (EC 6.3.2.12, 6.3.2.17), no gene assigned.
- ATP + L-Glutamate + 10-Formyl-THF-L-glutamate → ADP + Phosphate + H+ + 10-Formyl-THF-polyglutamate in the cytosol. 10-Formyltetrahydrofolyl L-glutamate:L-glutamate gamma-ligase (EC 6.3.2.17), no gene assigned.
- NADPH + CO2 + 2-Oxoglutarate → NADP + 2 H+ + Oxalosuccinate in the cytosol. Oxalosuccinate:NADP+ oxidoreductase (decarboxylating) (EC 1.1.1.42), no gene assigned.
- Acetyl-CoA + 2-Oxoglutarate → CoA + H+ + trans-homoaconitate in the cytosol. alpha-ketoglutarate:CoA ligase (EC 4.1.3.-), no gene assigned.
- NADH + 2-Oxoglutarate + H+ → NAD + 2-Hydroxyglutarate in the cytosol. rxn11732 (EC 1.1.1.95), no gene assigned.
- H2O + Selenocystathionine → L-Serine + Selenohomocysteine in the cytosol. L-Serine hydro-lyase (adding homocysteine) (EC 4.2.1.22), no gene assigned.
- L-Serine + Homocysteine → H2O + Cystathionine in the cytosol. L-Serine hydro-lyase (adding homocysteine) (EC 4.2.1.22), no gene assigned.
- Succinate + Cystathionine ⇌ L-Cysteine + O-Succinyl-L-homoserine in the cytosol. O-Succinyl-L-homoserine succinate-lyase (adding cysteine) (EC 2.5.1.48, 4.2.99.9), no gene assigned.
- Glycine + H+ + L-Cysteine + D-Xylulose5-phosphate + O-Acetyl-L-homoserine → 3 H2O + CO2 + NH3 + Pyruvate + Acetate + GABA + 4-Methyl-5--2-phosphoethyl-thiazole in the cytosol. thiazole phosphate synthesis (xylulose 5-phosphate), yeast-specific, no gene assigned.
- Pyruvate + H+ + Protein N-pros-phosphohistidine → Phosphoenolpyruvate + Protein histidine in the cytosol. Phosphoenolpyruvate:protein-L-histidine N-pros-phosphotransferase (EC 2.7.3.9), no gene assigned.
- Phosphoenolpyruvate + CDP → Pyruvate + CTP in the cytosol. CTP:pyruvate O2-phosphotransferase (EC 2.7.1.40), no gene assigned.
- CoA + Pyruvate + FMN + H+ → CO2 + Acetyl-CoA + FMNH2 in the cytosol. PDH2 (EC 1.2.7.1), no gene assigned.
- Acetyl-CoA + Maltose → CoA + Acetyl-maltose in the cytosol. Acetyl-CoA:maltose O-acetyltransferase (EC 2.3.1.79), no gene assigned.
- Acetyl-CoA + Bekanamycin → CoA + H+ + N6'-Acetylkanamycin-B in the cytosol. Acetyl-CoA:kanamycin-B N6'-acetyltransferase (EC 2.3.1.82), no gene assigned.
- Acetyl-CoA + Chloramphenicol → CoA + Chloramphenicol 3-acetate in the cytosol. Acetyl-CoA:chloramphenicol O3-acetyltransferase (EC 2.3.1.28), no gene assigned.
- Acetyl-CoA + beta-D-Galactoside → CoA + 6-Acetyl-beta-D-galactoside in the cytosol. Acyl-CoA:beta-D-galactoside 6-acetyltransferase (EC 2.3.1.18), no gene assigned.
- Acetyl-CoA + Carboxybiotin-carboxyl-carrier protein → Malonyl-CoA + Holo-[carboxylase] in the cytosol. Acetyl-CoA:carbon-dioxide ligase (ADP-forming) (EC 6.4.1.2), no gene assigned.
- ATP + H2CO3 + Holo-[carboxylase] ⇌ ADP + Phosphate + H+ + Carboxybiotin-carboxyl-carrier protein in the cytosol. biotin-carboxyl-carrier-protein:carbon-dioxide ligase (ADP-forming) (EC 6.3.4.14), no gene assigned.
- Acetyl-CoA + D-Glucose → CoA + 6-Acetyl-D-glucose in the cytosol. D-glucose O-acetyltransferase (EC 2.3.1.79), no gene assigned.
- Acetyl-CoA + Spermidine → CoA + H+ + N8-Acetylspermidine in the cytosol. Spermidine acetyltransferase (N8) (EC 2.3.1.57), no gene assigned.
- 2 Acetyl-CoA + Spermine → 2 CoA + 2 H+ + N1,N12-Diacetylspermine in the cytosol. Spermidine acetyltransferase (spermine) (EC 2.3.1.57), no gene assigned.
- Acetyl-CoA + Phosphinothricin ⇌ CoA + N-Acetylphinothricin in the cytosol. acetyl-CoA:phosphinothricin N-acetyltransferase (EC 2.3.1.183), no gene assigned.
- 5-10-Methylenetetrahydrofolate + dUMP + FMNH2 ⇌ FMN + Tetrahydrofolate + dTMP in the cytosol. TMDSf (EC 2.1.1.45), no gene assigned.
- NAD + Tetrahydrofolate → NADH + 3 H+ + Folate in the cytosol. 5,6,7,8-Tetrahydrofolate:NAD+ oxidoreductase (EC 1.5.1.3), no gene assigned.
- NADP + Tetrahydrofolate → NADPH + 3 H+ + Folate in the cytosol. 5,6,7,8-Tetrahydrofolate:NADP+ oxidoreductase (EC 1.5.1.3), no gene assigned.
- Tetrahydrofolate + S-aminomethyldihydrolipoamide ⇌ NH3 + 5-10-Methylenetetrahydrofolate + Dihydrolipoamide in the cytosol. glycine-cleavage system (lipoamide) irreversible, mitochondrial (EC 2.1.2.10), no gene assigned.
- 5-10-Methylenetetrahydrofolate + FADH2 ⇌ FAD + 5-Methyltetrahydrofolate in the cytosol. 5-Methyltetrahyfrofolate:(acceptor) oxidoreductase (EC 1.5.1.20, 1.7.99.5), no gene assigned.
- NAD + Dihydrolipoamide ⇌ NADH + H+ + Lipoamide in the cytosol. Dihydrolipoamide:NAD+ oxidoreductase (EC 1.8.1.4), no gene assigned.
- H+ + 3-Methyl-2-oxobutanoate + Lipoamide → CO2 + S-(2-Methylpropionyl)-dihydrolipoamide in the cytosol. 3-methyl-2-oxobutanoate:[dihydrolipoyllysine-residue (EC 1.2.4.4), no gene assigned.
- H+ + 4MOP + Lipoamide → CO2 + S-(3-Methylbutanoyl)-dihydrolipoamide in the cytosol. 4-methyl-2-oxopentanoate:[dihydrolipoyllysine-residue (EC 1.2.4.4), no gene assigned.
- H+ + Lipoamide + 3MOP → CO2 + S-(2-Methylbutanoyl)-dihydrolipoamide in the cytosol. (S)-3-Methyl-2-oxopentanoate:[dihydrolipoyllysine-residue (EC 1.2.4.4), no gene assigned.
- H+ + 4MOP + Lipoamide → CO2 + S-(3-Methylbutanoyl)-dihydrolipoamide-E in the cytosol. 4-methyl-2-oxopentanoate:[dihydrolipoyllysine-residue (EC 1.2.4.4), no gene assigned.
- H+ + Lipoamide + 3MOP → CO2 + S-(2-Methylbutanoyl)-dihydrolipoamide-E in the cytosol. (S)-3-Methyl-2-oxopentanoate:[dihydrolipoyllysine-residue (EC 1.2.4.4), no gene assigned.
- Pyruvate + dCTP ⇌ Phosphoenolpyruvate + dCDP in the cytosol. rxn90004 (EC 2.7.1.40), no gene assigned.
- UDP + Phosphoenolpyruvate → Pyruvate + UTP in the cytosol. UTP:pyruvate O2-phosphotransferase (EC 2.7.1.40), no gene assigned.
- Pyruvate + TTP ⇌ Phosphoenolpyruvate + dTDP in the cytosol. rxn90005 (EC 2.7.1.40), no gene assigned.
- Phosphoenolpyruvate + IDP → Pyruvate + ITP in the cytosol. ITP:pyruvate O2-phosphotransferase (EC 2.7.1.40), no gene assigned.
- ITP + D-fructose-6-phosphate → IDP + D-fructose-1,6-bisphosphate in the cytosol. ITP:D-fructose-6-phosphate 1-phosphotransferase (EC 2.7.1.11), no gene assigned.
- AMP + ITP ⇌ ADP + IDP in the cytosol. adentylate kinase (ITP) (EC 2.7.4.3), no gene assigned.
- ITP + Sedoheptulose7-phosphate → IDP + Sedoheptulose 1,7-bisphosphate in the cytosol. ITP:Sedoheptulose 7-phosphate 1-phosphotransferase (EC 2.7.1.11), no gene assigned.
- UTP + D-fructose-6-phosphate → UDP + D-fructose-1,6-bisphosphate in the cytosol. UTP:D-fructose-6-phosphate 1-phosphotransferase (EC 2.7.1.11), no gene assigned.
- UTP + Sedoheptulose7-phosphate → UDP + Sedoheptulose 1,7-bisphosphate in the cytosol. UTP:Sedoheptulose 7-phosphate 1-phosphotransferase (EC 2.7.1.11), no gene assigned.
- UTP + N-Acetyl-D-glucosamine1-phosphate ⇌ PPi + UDP-N-acetyl-D-galactosamine in the cytosol. UDP-N-acetylglucosamine diphosphorylase (EC 2.7.7.23), no gene assigned.
- CTP + D-fructose-6-phosphate → CDP + D-fructose-1,6-bisphosphate in the cytosol. CTP:D-fructose-6-phosphate 1-phosphotransferase (EC 2.7.1.11), no gene assigned.
- CTP + Sedoheptulose7-phosphate → CDP + Sedoheptulose 1,7-bisphosphate in the cytosol. CTP:Sedoheptulose 7-phosphate 1-phosphotransferase (EC 2.7.1.11), no gene assigned.
- CTP + 1,2-didodecanoyl-sn-glycerol 3-phosphate ⇌ PPi + CDP-1,2-didodecanoylglycerol in the cytosol. CDP-diacylglycerol synthetase (n-C12:0) (EC 2.7.7.41), no gene assigned.
- Glycerol-3-phosphate + CDP-1,2-didodecanoylglycerol ⇌ CMP + Phosphatidylglycerophosphate didodecanoyl in the cytosol. Phosphatidylglycerol synthase (n-C12:0) (EC 2.7.8.5), no gene assigned.
- CTP + 1,2-ditetradecanoyl-sn-glycerol 3-phosphate ⇌ PPi + CDP-1,2-ditetradecanoylglycerol in the cytosol. CDP-diacylglycerol synthetase (n-C14:0) (EC 2.7.7.41), no gene assigned.
- Glycerol-3-phosphate + CDP-1,2-ditetradecanoylglycerol ⇌ CMP + Phosphatidylglycerophosphate ditetradecanoyl in the cytosol. Phosphatidylglycerol synthase (n-C14:0) (EC 2.7.8.5), no gene assigned.
- CTP + 1,2-ditetradec-7-enoyl-sn-glycerol 3-phosphate ⇌ PPi + CDP-1,2-ditetradec-7-enoylglycerol in the cytosol. CDP-diacylglycerol synthetase (n-C14:1) (EC 2.7.7.41), no gene assigned.
- Glycerol-3-phosphate + CDP-1,2-ditetradec-7-enoylglycerol ⇌ CMP + Phosphatidylglycerophosphate ditetradec-7-enoyl in the cytosol. Phosphatidylglycerol synthase (n-C14:1) (EC 2.7.8.5), no gene assigned.
- CTP + 1,2-dihexadecanoyl-sn-glycerol 3-phosphate ⇌ PPi + CDP-1,2-dihexadecanoylglycerol in the cytosol. CDP-diacylglycerol synthetase (n-C16:0) (EC 2.7.7.41), no gene assigned.
- Glycerol-3-phosphate + CDP-1,2-dihexadecanoylglycerol → CMP + Phosphatidylglycerophosphate dihexadecanoyl in the cytosol. Phosphatidylglycerol synthase (n-C16:0) (EC 2.7.8.5), no gene assigned.
- CTP + 1,2-dihexadec-9-enoyl-sn-glycerol 3-phosphate ⇌ PPi + CDP-1,2-dihexadec-9-enoylglycerol in the cytosol. CDP-diacylglycerol synthetase (n-C16:1) (EC 2.7.7.41), no gene assigned.
- Glycerol-3-phosphate + CDP-1,2-dihexadec-9-enoylglycerol ⇌ CMP + Phosphatidylglycerophosphate dihexadec-9-enoyl in the cytosol. Phosphatidylglycerol synthase (n-C16:1) (EC 2.7.8.5), no gene assigned.
- CTP + 1,2-dioctadecanoyl-sn-glycerol 3-phosphate ⇌ PPi + CDP-1,2-dioctadecanoylglycerol in the cytosol. CDP-diacylglycerol synthetase (n-C18:0) (EC 2.7.7.41), no gene assigned.
- Glycerol-3-phosphate + CDP-1,2-dioctadecanoylglycerol ⇌ CMP + Phosphatidylglycerophosphate dioctadecanoyl in the cytosol. Phosphatidylglycerol synthase (n-C18:0) (EC 2.7.8.5), no gene assigned.
- CTP + 1,2-dioctadec-11-enoyl-sn-glycerol 3-phosphate ⇌ PPi + CDP-1,2-dioctadec-11-enoylglycerol in the cytosol. CDP-diacylglycerol synthetase (n-C18:1) (EC 2.7.7.41), no gene assigned.
- Glycerol-3-phosphate + CDP-1,2-dioctadec-11-enoylglycerol ⇌ CMP + Phosphatidylglycerophosphate dioctadec-11-enoyl in the cytosol. Phosphatidylglycerol synthase (n-C18:1) (EC 2.7.8.5), no gene assigned.
- CTP + flavodoxin (reduced) ⇌ H2O + dCTP + flavodoxin (oxidized) in the cytosol. ribonucleoside-triphosphate reductase (CTP) (flavodoxin), no gene assigned.
- NADPH + H+ + flavodoxin (oxidized) ⇌ NADP + flavodoxin (reduced) in the cytosol. flavodoxin reductase (NADPH) (EC 1.18.1.2), no gene assigned.
- ATP + flavodoxin (reduced) ⇌ H2O + dATP + flavodoxin (oxidized) in the cytosol. ribonucleoside-triphosphate reductase (ATP) (flavodoxin), no gene assigned.
- H+ + dATP + 3-Phosphoglycerate ⇌ dADP + 1,3-Bisphospho-D-glycerate in the cytosol. rxn90003 (EC 2.7.2.3), no gene assigned.
- H+ + 3-Phosphoglycerate + dGTP ⇌ 1,3-Bisphospho-D-glycerate + dGDP in the cytosol. rxn90002 (EC 2.7.2.3), no gene assigned.
- CTP + Mevalonic acid → CDP + 5-phosphomevalonate in the cytosol. mevalonate kinase (ctp) (EC 2.7.1.36), no gene assigned.
- CTP + L-Cysteine + 4-phosphopantothenate → Phosphate + H+ + CDP + (R)-4'-Phosphopantothenoyl-L-cysteine in the cytosol. phosphopantothenate-cysteine ligase (EC 6.3.2.5), no gene assigned.
- CTP + 1,2-diisoheptadecanoyl-sn-glycerol 3-phosphate ⇌ PPi + CDP-1,2-diisoheptadecanoylglycerol in the cytosol. isoheptadecanoyl-phosphatidate cytidylyltransferase (EC 2.7.7.41), no gene assigned.
- Glycerol-3-phosphate + CDP-1,2-diisoheptadecanoylglycerol → CMP + Diisoheptadecanoylphosphatidylglycerophosphate in the cytosol. isoheptadecanoyl-CDPdiacylglycerol:sn-glycerol-3-phosphate 3-phosphatidyltransferase (EC 2.7.8.5), no gene assigned.
- CTP + 1,2-dianteisoheptadecanoyl-sn-glycerol 3-phosphate ⇌ PPi + CDP-1,2-dianteisoheptadecanoylglycerol in the cytosol. anteisoheptadecanoyl-phosphatidate cytidylyltransferase (EC 2.7.7.41), no gene assigned.
- Glycerol-3-phosphate + CDP-1,2-dianteisoheptadecanoylglycerol → CMP + Dianteisoheptadecanoylphosphatidylglycerophosphate in the cytosol. anteisoheptadecanoyl-CDPdiacylglycerol:sn-glycerol-3-phosphate 3-phosphatidyltransferase (EC 2.7.8.5), no gene assigned.
- CTP + 1,2-diisotetradecanoyl-sn-glycerol 3-phosphate ⇌ PPi + CDP-1,2-diisotetradecanoylglycerol in the cytosol. isotetradecanoyl-phosphatidate cytidylyltransferase (EC 2.7.7.41), no gene assigned.
- Glycerol-3-phosphate + CDP-1,2-diisotetradecanoylglycerol → CMP + Diisotetradecanoylphosphatidylglycerophosphate in the cytosol. isotetradecanoyl-CDPdiacylglycerol:sn-glycerol-3-phosphate 3-phosphatidyltransferase (EC 2.7.8.5), no gene assigned.
- CTP + 1,2-diisopentadecanoyl-sn-glycerol 3-phosphate ⇌ PPi + CDP-1,2-diisopentadecanoylglycerol in the cytosol. isopentadecanoyl-phosphatidate cytidylyltransferase (EC 2.7.7.41), no gene assigned.
- Glycerol-3-phosphate + CDP-1,2-diisopentadecanoylglycerol → CMP + Diisopentadecanoylphosphatidylglycerophosphate in the cytosol. isopentadecanoyl-CDPdiacylglycerol:sn-glycerol-3-phosphate 3-phosphatidyltransferase (EC 2.7.8.5), no gene assigned.
- CTP + 1,2-dianteisopentadecanoyl-sn-glycerol 3-phosphate ⇌ PPi + CDP-1,2-dianteisopentadecanoylglycerol in the cytosol. anteisopentadecanoyl-phosphatidate cytidylyltransferase (EC 2.7.7.41), no gene assigned.
- Glycerol-3-phosphate + CDP-1,2-dianteisopentadecanoylglycerol → CMP + Dianteisopentadecanoylphosphatidylglycerophosphate in the cytosol. anteisopentadecanoyl-CDPdiacylglycerol:sn-glycerol-3-phosphate 3-phosphatidyltransferase (EC 2.7.8.5), no gene assigned.
- CTP + 1,2-diisohexadecanoyl-sn-glycerol 3-phosphate ⇌ PPi + CDP-1,2-diisohexadecanoylglycerol in the cytosol. isohexadecanoyl-phosphatidate cytidylyltransferase (EC 2.7.7.41), no gene assigned.
- Glycerol-3-phosphate + CDP-1,2-diisohexadecanoylglycerol → CMP + Diisohexadecanoylphosphatidylglycerophosphate in the cytosol. isohexadecanoyl-CDPdiacylglycerol:sn-glycerol-3-phosphate 3-phosphatidyltransferase (EC 2.7.8.5), no gene assigned.
- H2O + Se-Adenosylselenohomocysteine ⇌ Adenosine + Selenohomocysteine in the cytosol. Se-Adenosylselenohomocysteine hydrolase (EC 3.3.1.1), no gene assigned.
- H2O + Acetamide → NH3 + Acetate in the cytosol. Acetamide amidohydrolase (EC 3.5.1.4), no gene assigned.
- CoA + 2-Amino-acetoacetate → Acetyl-CoA + Glycine in the cytosol. Acetyl-CoA:glycine C-acetyltransferase (EC 2.3.1.29), no gene assigned.
- H2O + Glycodeoxycholate ⇌ Glycine + Deoxycholate in the cytosol. Glycodeoxycholate amidohydrolase (EC 3.5.1.24), no gene assigned.
- H2O + L-Prolinylglycine ⇌ Glycine + L-Proline in the cytosol. aminopeptidase (pro-gly) (EC 3.4.11.2), no gene assigned.
- Phosphate + Glycine + 2 H+ + trdrd → H2O + NH3 + Acetylphosphate + trdox in the cytosol. acetyl-phosphate ammonia:thioredoxin disulfide (EC 1.21.4.2), no gene assigned.
- L-Proline + Ubiquinone-8 → H+ + 1-Pyrroline-5-carboxylate + Ubiquinol-8 in the cytosol. proline oxidase (EC 1.5.1.2), no gene assigned.
- H2O + Taurodeoxycholate ⇌ Taurine + Deoxycholate in the cytosol. Taurodeoxycholate amidohydrolase (EC 3.5.1.24), no gene assigned.
- H2O + D-Fructose 2,6-bisphosphate → Phosphate + H+ + D-fructose-6-phosphate in the cytosol. D-Fructose-2,6-bisphosphate 2-phosphohydrolase (EC 3.1.3.46), no gene assigned.
- D-glucose-6-phosphate ⇌ D-fructose-6-phosphate in the cytosol. D-Glucose-6-phosphate ketol-isomerase (EC 5.3.1.9), no gene assigned.
- D-mannose-6-phosphate ⇌ D-fructose-6-phosphate in the cytosol. D-Mannose-6-phosphate ketol-isomerase (EC 5.3.1.8), no gene assigned.
- NADP + trans-1,2-Dihydrobenzene-1,2-diol → NADPH + H+ + Catechol in the cytosol. trans-1,2-dihydrobenzene-1,2-diol:NADP+ oxidoreductase (EC 1.3.1.20), no gene assigned.
- Inositol 1-phosphate ⇌ D-glucose-6-phosphate in the cytosol. 1L-myo-Inositol-1-phosphate lyase (isomerizing) (EC 5.5.1.4), no gene assigned.
- H2O + Fructoselysine 6-phosphate ⇌ L-Lysine + D-glucose-6-phosphate in the cytosol. rxn11511 (EC 3.5.-.-), no gene assigned.
- ATP + L-Lysine + H+ + tRNA(Lys) → PPi + AMP + L-Lysine-tRNA (Lys) in the cytosol. Lysyl-tRNA synthetase (EC 6.1.1.6), no gene assigned.
- H2O + Glycerophosphodiester → Alcohol + Glycerol-3-phosphate in the cytosol. Glycerophosphodiester glycerophosphohydrolase (EC 3.1.4.46), no gene assigned.
- Glycerol-3-phosphate + 0.1 Palmitoyl-CoA + 0.03 strcoa + 0.03 Myristoyl-CoA + 0.07 fa11coa + 0.17 fa12coa + 0.01 fa1coa + 0.2 fa3coa + 0.34 fa4coa + 0.05 fa6coa ⇌ CoA + 0.01 1ag3p_BS in the cytosol. G3POA_BS (EC 2.3.1.15), no gene assigned.
- Glycerol-3-phosphate + 0.1 Palmitoyl-CoA + 0.03 strcoa + 0.03 Myristoyl-CoA + 0.07 Iso-C17:0 CoA + 0.17 Anteiso-C17:0 CoA + 0.01 Iso-C14:0 CoA + 0.2 Iso-C15:0 CoA + 0.34 Anteiso-C15:0 CoA + 0.05 Iso-C16:0 CoA ⇌ CoA + 0.01 1ag3p_BS in the cytosol. glycerol-3-phosphate O-acyltransferase (EC 2.3.1.15), no gene assigned.
- Glycerol-3-phosphate + Dodecanoyl-ACP → ACP + 1-dodecanoyl-sn-glycerol 3-phosphate in the cytosol. glycerol-3-phosphate acyltransferase (C12:0) (EC 2.3.1.15), no gene assigned.
- CoA + Myristoyl-ACP ⇌ Myristoyl-CoA + ACP in the cytosol. tetradecanoyl-ACP:[acyl-carrier-protein] transferase (EC 2.3.1.1), no gene assigned.
- Glycerol-3-phosphate + Myristoyl-CoA → CoA + 1-tetradecanoyl-sn-glycerol 3-phosphate in the cytosol. myristoyl-glycerol-3-phosphate O-acyltransferase (EC 2.3.1.15), no gene assigned.
- Myristoyl-ACP + 1-tetradecanoyl-sn-glycerol 3-phosphate → ACP + 1,2-ditetradecanoyl-sn-glycerol 3-phosphate in the cytosol. 1-tetradecanoyl-sn-glycerol 3-phosphate O-acyltransferase (n-C14:0) (EC 2.3.1.51), no gene assigned.
- Tetradecenoyl-ACP + 1-tetradec-7-enoyl-sn-glycerol 3-phosphate ⇌ ACP + 1,2-ditetradec-7-enoyl-sn-glycerol 3-phosphate in the cytosol. 1-tetradec-7-enoyl-sn-glycerol 3-phosphate O-acyltransferase (n-C14:1) (EC 2.3.1.51), no gene assigned.
- Octadecenoyl-ACP + 1-octadec-11-enoyl-sn-glycerol 3-phosphate ⇌ ACP + 1,2-dioctadec-11-enoyl-sn-glycerol 3-phosphate in the cytosol. 1-octadec-7-enoyl-sn-glycerol 3-phosphate O-acyltransferase (n-C18:1) (EC 2.3.1.51), no gene assigned.
- Glycerol-3-phosphate + Tetradecenoyl-ACP ⇌ ACP + 1-tetradec-7-enoyl-sn-glycerol 3-phosphate in the cytosol. glycerol-3-phosphate acyltransferase (C14:1) (EC 2.3.1.15), no gene assigned.
- Glycerol-3-phosphate + Octadecenoyl-ACP ⇌ ACP + 1-octadec-11-enoyl-sn-glycerol 3-phosphate in the cytosol. glycerol-3-phosphate acyltransferase (C18:1) (EC 2.3.1.15), no gene assigned.
- H2O + 1-octadec-11-enoyl-sn-glycerol 3-phosphate → H+ + Glycerol-3-phosphate + octadecenoate in the cytosol. Lysophospholipase L1 (2-acylglycerophosphotidate, n-C18:1) (periplasm) (EC 3.1.1.5), no gene assigned.
- Glycerol-3-phosphate + Myristoyl-ACP → ACP + 1-tetradecanoyl-sn-glycerol 3-phosphate in the cytosol. glycerol-3-phosphate acyltransferase (C14:0) (EC 2.3.1.15), no gene assigned.
- H2O + 1-tetradecanoyl-sn-glycerol 3-phosphate → H+ + Glycerol-3-phosphate + Myristic acid in the cytosol. Lysophospholipase L1 (2-acylglycerophosphotidate, n-C14:0) (periplasm) (EC 3.1.1.5), no gene assigned.
- Glycerol-3-phosphate + Palmitoyl-ACP → ACP + 1-hexadecanoyl-sn-glycerol 3-phosphate in the cytosol. glycerol-3-phosphate acyltransferase (C16:0) (EC 2.3.1.15), no gene assigned.
- Palmitoyl-ACP + 1-hexadecanoyl-sn-glycerol 3-phosphate → ACP + 1,2-dihexadecanoyl-sn-glycerol 3-phosphate in the cytosol. 1-hexadecanoyl-sn-glycerol 3-phosphate O-acyltransferase (n-C16:0) (EC 2.3.1.51), no gene assigned.
- H2O + 1-hexadecanoyl-sn-glycerol 3-phosphate → H+ + Glycerol-3-phosphate + Palmitate in the cytosol. Lysophospholipase L1 (2-acylglycerophosphotidate, n-C16:0) (periplasm) (EC 3.1.1.5), no gene assigned.
- Glycerol-3-phosphate + Hexadecenoyl-ACP → ACP + 1-hexadec-9-enoyl-sn-glycerol 3-phosphate in the cytosol. glycerol-3-phosphate acyltransferase (C16:1) (EC 2.3.1.15), no gene assigned.
- Hexadecenoyl-ACP + 1-hexadec-9-enoyl-sn-glycerol 3-phosphate → ACP + 1,2-dihexadec-9-enoyl-sn-glycerol 3-phosphate in the cytosol. 1-hexadec-7-enoyl-sn-glycerol 3-phosphate O-acyltransferase (n-C16:1) (EC 2.3.1.51), no gene assigned.
- H2O + 1-hexadec-9-enoyl-sn-glycerol 3-phosphate → H+ + Glycerol-3-phosphate + hexadecenoate in the cytosol. Lysophospholipase L1 (2-acylglycerophosphotidate, n-C16:1) (periplasm) (EC 3.1.1.5), no gene assigned.
- Glycerol-3-phosphate + Octadecanoyl-ACP → ACP + 1-octadecanoyl-sn-glycerol 3-phosphate in the cytosol. glycerol-3-phosphate acyltransferase (C18:0) (EC 2.3.1.15), no gene assigned.
- Octadecanoyl-ACP + 1-octadecanoyl-sn-glycerol 3-phosphate → ACP + 1,2-dioctadecanoyl-sn-glycerol 3-phosphate in the cytosol. 1-octadecanoyl-sn-glycerol 3-phosphate O-acyltransferase (n-C18:0) (EC 2.3.1.51), no gene assigned.
- H2O + 1-octadecanoyl-sn-glycerol 3-phosphate → H+ + Glycerol-3-phosphate + ocdca in the cytosol. Lysophospholipase L1 (2-acylglycerophosphotidate, n-C18:0) (periplasm) (EC 3.1.1.5), no gene assigned.
- Glycerol-3-phosphate + Palmitoyl-CoA → CoA + 1-hexadecanoyl-sn-glycerol 3-phosphate in the cytosol. palmitoyl-glycerol-3-phosphate O-acyltransferase (EC 2.3.1.15), no gene assigned.
- Palmitoyl-CoA + 1-hexadecanoyl-sn-glycerol 3-phosphate → CoA + 1,2-dihexadecanoyl-sn-glycerol 3-phosphate in the cytosol. palmitoyl-1-acylglycerol-3-phosphate O-acyltransferase (EC 2.3.1.51), no gene assigned.
- Glycerol-3-phosphate + fa11coa → CoA + 1-isoheptadecanoyl-sn-glycerol 3-phosphate in the cytosol. isoheptadecanoyl-glycerol-3-phosphate O-acyltransferase (EC 2.3.1.15), no gene assigned.
- fa11coa + 1-isoheptadecanoyl-sn-glycerol 3-phosphate → CoA + 1,2-diisoheptadecanoyl-sn-glycerol 3-phosphate in the cytosol. isoheptadecanoyl-1-acylglycerol-3-phosphate O-acyltransferase (EC 2.3.1.51), no gene assigned.
- Glycerol-3-phosphate + fa12coa → CoA + 1-anteisoheptadecanoyl-sn-glycerol 3-phosphate in the cytosol. anteisoheptadecanoyl-glycerol-3-phosphate O-acyltransferase (EC 2.3.1.15), no gene assigned.
- fa12coa + 1-anteisoheptadecanoyl-sn-glycerol 3-phosphate → CoA + 1,2-dianteisoheptadecanoyl-sn-glycerol 3-phosphate in the cytosol. anteisoheptadecanoyl-1-acylglycerol-3-phosphate O-acyltransferase (EC 2.3.1.51), no gene assigned.
- Glycerol-3-phosphate + fa1coa → CoA + 1-isotetradecanoyl-sn-glycerol 3-phosphate in the cytosol. isotetradecanoyl-glycerol-3-phosphate O-acyltransferase (EC 2.3.1.15), no gene assigned.
- fa1coa + 1-isotetradecanoyl-sn-glycerol 3-phosphate → CoA + 1,2-diisotetradecanoyl-sn-glycerol 3-phosphate in the cytosol. isotetradecanoyl-1-acylglycerol-3-phosphate O-acyltransferase (EC 2.3.1.51), no gene assigned.
- Glycerol-3-phosphate + fa3coa → CoA + 1-isopentadecanoyl-sn-glycerol 3-phosphate in the cytosol. isopentadecanoyl-glycerol-3-phosphate O-acyltransferase (EC 2.3.1.15), no gene assigned.
- fa3coa + 1-isopentadecanoyl-sn-glycerol 3-phosphate → CoA + 1,2-diisopentadecanoyl-sn-glycerol 3-phosphate in the cytosol. isopentadecanoyl-1-acylglycerol-3-phosphate O-acyltransferase (EC 2.3.1.51), no gene assigned.